BC05_46 (blhansen/GEM_method_review): Citric Acid Cycle
Organism: an organism or community that the file does not name
9 reactions and 10 genes.
The model file names no subsystems; reactions are grouped by the subsystem or pathway that their identifiers have in BiGG, VMH, KEGG or MetaCyc, so a group may be only a fragment of its pathway.

- citrate(3-) ⇌ isocitrate(3-) in the cytoplasm. aconitase (EC 4.2.1.3), encoded by HGNC:117 or HGNC:6115.
- isocitrate(3-) + NADP(3-) → 2-oxoglutarate(2-) + CO2 + NADPH(4-) in the cytoplasm. isocitrate dehydrogenase (NADP), encoded by HGNC:5382.
- citrate(3-) ⇌ isocitrate(3-) in the mitochondrion. Aconitate hydratase (EC 4.2.1.3), encoded by HGNC:117 or HGNC:118.
- citrate(3-) → acetate + oxaloacetate(2-) in the cytoplasm. Citrate lyase (EC 4.1.3.6), no gene assigned.
- (S)-malate(2-) + NAD(1-) ⇌ H+ + NADH(2-) + oxaloacetate(2-) in the cytoplasm. malate dehydrogenase (EC 1.1.1.299, 1.1.1.37), encoded by HGNC:17836 or HGNC:6970.
- isocitrate(3-) + NADP(3-) → 2-oxoglutarate(2-) + CO2 + NADPH(4-) in the peroxisome. Isocitrate dehydrogenase (NADP+) (EC 1.1.1.42), encoded by HGNC:5382.
- (S)-malate(2-) + NAD(1-) ⇌ H+ + NADH(2-) + oxaloacetate(2-) in the mitochondrion. malate dehydrogenase, mitochondrial (EC 1.1.1.299, 1.1.1.37), encoded by HGNC:6970 or HGNC:6971.
- coenzyme A(4-) + GTP(4-) + succinate(2-) ⇌ GDP(3-) + phosphate + succinyl-CoA(5-) in the mitochondrion. Succinate--CoA ligase (GDP-forming) (EC 6.2.1.4), encoded by HGNC:11449 and HGNC:11450.
- ATP(4-) + coenzyme A(4-) + succinate(2-) ⇌ ADP(3-) + phosphate + succinyl-CoA(5-) in the mitochondrion. Succinate--CoA ligase (ADP-forming) (EC 6.2.1.5), encoded by HGNC:11448 and HGNC:11449.

Genes: HGNC:117, HGNC:6115, HGNC:118, HGNC:5382, HGNC:17836, HGNC:6970, HGNC:6971, HGNC:11449, HGNC:11450, HGNC:11448